One subsystem of model_modified (SysBioChalmers/EnzymeConstrained_humanModels), a genome-scale metabolic model of Homo sapiens: 17 reactions and 23 genes.

reaction | equation | compartment | EC | gene rule | PMID
HMR_3933 | formylglutathione + H+ + NADH <-> hydroxymethylglutathione + NAD+ | cytosol | 1.1.1.284 | ADH5 | 18288723
HMR_3937 | formylglutathione + H2O -> formate + GSH + H+ | cytosol | 3.1.2.12 | ESD | 18288723
HMR_4116 | 2 GSH + H2O2 -> GSSG + 2 H2O | cytosol | 1.11.1.9, 1.11.1.15 | GPX7 or PRDX1 or PRDX6 or PRDX5 or GPX8 or PRDX3 or GPX4 or PRDX2 or GPX1 | 12427732, 2229017, 25178, 28781, 4209402, 6882790, 7437054
HMR_3868 | GSSG + H+ + NADH -> 2 GSH + NAD+ | cytosol | 1.8.1.7 | GSR | 10781871, 12821209, 237878, 31912, 4380255, 8981046, 9621574
HMR_4175 | GSH + H2O -> cys-gly + glutamate | cytosol | 2.3.2.2, 3.4.11.4 | GGT1 or GGT7 or GGTLC3 | 1968061, 3511062
HMR_4328 | cys-gly + H2O -> cysteine + glycine | cytosol | 3.4.11.1, 3.4.11.2 | LAP3 or NPEPPS | 16189153, 9751082
HMR_4324 | ATP + cysteine + glutamate -> ADP + gamma-glutamyl-cysteine + H+ + Pi | cytosol | 6.3.2.2 | GCLC and GCLM | 10218110, 10978506
HMR_4326 | ATP + gamma-glutamyl-cysteine + glycine -> ADP + GSH + H+ + Pi | cytosol | 6.3.2.3 | GSS | 10978506, 11080313, 2888673
HMR_8769 | alanine [cytosol] + GSH [cytosol] -> (5-L-glutamyl)-L-amino acid [extracellular] + cys-gly [extracellular] | several | 2.3.2.2 | GGT1 or GGT7 | -
HMR_8770 | (5-L-glutamyl)-L-amino acid [extracellular] -> 5-oxoproline [cytosol] + alanine [cytosol] | several | 2.3.2.4 | GGCT or GGACT | -
HMR_3889 | 5-oxoproline + ATP + 2 H2O -> ADP + glutamate + H+ + Pi | cytosol | 3.5.2.9 | OPLAH | 10078874, 9516961
HMR_4329 | cys-gly + H2O -> cysteine + glycine | extracellular | 3.4.11.1, 3.4.11.2 | LAP3 or NPEPPS | 16189153, 9751082
HMR_4708 | gamma-glutamyl-cysteine -> 5-oxoproline + cysteine | cytosol | 2.3.2.4 | GGCT or GGACT | 6137189
HMR_4120 | 2 GSH + H2O2 -> GSSG + 2 H2O | extracellular | 1.11.1.9, 1.11.1.15 | GPX7 or PRDX1 or PRDX6 or PRDX5 or GPX8 or PRDX3 or GPX4 or PRDX2 or GPX1 | 12427732, 2229017, 25178, 28781, 4209402, 6882790, 7437054
HMR_4176 | GSH + H2O -> cys-gly + glutamate | extracellular | 2.3.2.2, 3.4.11.4 | GGT1 or GGT7 or GGTLC3 | 1968061, 3511062
HMR_3869 | GSSG + H+ + NADH -> 2 GSH + NAD+ | mitochondria | 1.8.1.7 | GSR | 10781871, 12821209, 237878, 31912, 4380255, 8981046, 9621574
HMR_4121 | 2 GSH + H2O2 -> GSSG + 2 H2O | mitochondria | 1.11.1.9, 1.11.1.15 | GPX7 or PRDX1 or PRDX6 or PRDX5 or GPX8 or PRDX3 or GPX4 or PRDX2 or GPX1 | 12427732, 2229017, 25178, 28781, 4209402, 6882790, 7437054

Subsystem: Glutathione metabolism